One subsystem of EL (cumbof/muODE), a genome-scale metabolic model of an organism or community that the file does not name: 13 reactions and 3 genes.

1. (S)-3-Hydroxybutanoyl-CoA hydro-lyase, EC 4.2.1.55
   (S)-3-Hydroxybutyryl-CoA ⇌ H2O + Crotonyl-CoA  (cytosol)
   Genes: CP001726_1_3094

2. (3R)-3-Hydroxybutanoyl-CoA hydro-lyase, EC 4.2.1.55
   (R)-3-Hydroxybutanoyl-CoA ⇌ H2O + Crotonyl-CoA  (cytosol)
   Genes: CP001726_1_3094

3. rxn03874, EC 4.2.1.55
   H+ + H2O + Crotonyl-CoA ⇌ 3-Hydroxybutanoyl-CoA  (cytosol)
   Genes: CP001726_1_3094

4. 3-Hydroxybutyryl-CoA-hydratase, EC 4.2.1.55
   H+ + H2O + Crotonyl-CoA ⇌ 3-Hydroxybutyryl-CoA  (cytosol)
   Genes: CP001726_1_1822 or CP001726_1_3094

5. (3R)-3-Hydroxyacyl-CoA:NADP+ oxidoreductase, EC 1.1.1.36
   NADP + (R)-3-Hydroxyacyl-CoA ⇌ H+ + NADPH + 3-Oxoacyl-CoA  (cytosol)

6. 3_Hydroxybutyryl_CoA_reductase, EC 1.1.1.36
   NAD + M_3_Hydroxybutyryl_CoA ⇌ 2 H+ + NADH + Acetoacetyl-CoA  (cytosol)
   Genes: CP001726_1_666

7. (R)-3-Hydroxybutanoyl-CoA:NADP+ oxidoreductase, EC 1.1.1.36
   H+ + NADPH + Acetoacetyl-CoA → NADP + (R)-3-Hydroxybutanoyl-CoA  (cytosol)
   Genes: CP001726_1_666

8. (S)-3-Hydroxybutanoyl-CoA:NADP+ oxidoreductase, EC 1.1.1.36
   2 H+ + NADPH + Acetoacetyl-CoA → NADP + 3-Hydroxybutanoyl-CoA  (cytosol)
   Genes: CP001726_1_666

9. (3R)-3-Hydroxyacyl-CoA:NADP+ oxidoreductase, EC 1.1.1.36
   H+ + NADPH + 3-Oxodecanoyl-CoA ⇌ NADP + (R)-Hydroxydecanoyl-CoA  (cytosol)
   Genes: CP001726_1_666

10. (R)-Hydroxyacyl-CoA:NADP oxidoreductase, EC 1.1.1.36
   H+ + NADPH + 3-Oxododecanoyl-CoA ⇌ NADP + (R)-3-Hydroxydodecanoyl-CoA  (cytosol)
   Genes: CP001726_1_666

11. (3R)-3-Hydroxyacyl-CoA:NADP+ oxidoreductase, EC 1.1.1.36
   H+ + NADPH + 3-Oxotetradecanoyl-CoA ⇌ NADP + (R)-3-hydroxytetradecanoyl-coa  (cytosol)
   Genes: CP001726_1_666

12. (3R)-3-Hydroxyacyl-CoA:NADP+ oxidoreductase, EC 1.1.1.36
   H+ + NADPH + 3-Oxohexanoyl-CoA ⇌ NADP + (R)-Hydroxyhexanoyl-CoA  (cytosol)
   Genes: CP001726_1_666

13. (3R)-3-Hydroxyacyl-CoA:NADP+ oxidoreductase, EC 1.1.1.36
   H+ + NADPH + 3-Oxooctanoyl-CoA ⇌ NADP + (R)-Hydroxyoctanoyl-CoA  (cytosol)
   Genes: CP001726_1_666

Subsystem: ethylmalonyl-CoA pathway